Cardiolipin Biosynthesis CL(12:0(3-OH)/12:0(3-OH)/12:0(3-OH)/12:0(3-OH)) (SMP0668945)

Organism: Escherichia coli (strain ATCC 8739 / DSM 1576 / Crooks)
Category: Metabolite Pathway / Metabolic

Summary:
Phospholipids are membrane components in E. coli. The major phospholipids of E. coli are phosphatidylethanolamine, phosphatidylglycerol, and cardiolipin. All phospholipids contain sn-glycerol-3-phosphate esterified with fatty acids at the sn-1 and sn-2 positions. The reaction starts from a glycerone phosphate (dihydroxyacetone phosphate) produced in glycolysis. The glycerone phosphate is transformed into an sn-glycerol 3-phosphate (glycerol 3 phosphate) by NADPH-driven glycerol-3-phosphate dehydrogenase. sn-Glycerol 3-phosphate is transformed to a 1-acyl-sn-glycerol 3-phosphate (lysophosphatidic acid). This can be achieved by an sn-glycerol-3-phosphate acyltransferase that interacts either with a long-chain acyl-CoA or with an acyl-[acp]. The 1-acyl-sn-glycerol 3-phosphate is transformed into a 1,2-diacyl-sn-glycerol 3-phosphate (phosphatidic acid) through a 1-acylglycerol-3-phosphate O-acyltransferase. This compound is then converted into a CPD-diacylglycerol through a CTP phosphatidate cytididyltransferase. CPD-diacylglycerol can be transformed either into an L-1-phosphatidylserine or an L-1-phosphatidylglycerol-phosphate through a phosphatidylserine synthase or a phosphatidylglycerophosphate synthase, respectively. The L-1-phosphatidylserine transforms into L-1-phosphatidylethanolamine through a phosphatidylserine decarboxylase. On the other hand, L-1-phosphatidylglycerol-phosphate gets transformed into an L-1-phosphatidyl-glycerol through a phosphatidylglycerophosphatase. These 2 products combine to produce a cardiolipin and an ethanolamine. The L-1 phosphatidyl-glycerol can also interact with cardiolipin synthase resulting in a glycerol and a cardiolipin.

References:
PMID 8041620, PMID 9278503, PMID 16738553, PMID 10074094, PMID 6251087, PMID 6997313, PMID 1557036, PMID 2995358, PMID 2002065, PMID 9205837, PMID 3042771, PMID 7610040, PMID 3003065, PMID 8195097, PMID 9097040, PMID 2846511, PMID 8940025